Cardiolipin Biosynthesis CL(22:5(4Z,7Z,10Z,13Z,16Z)/18:4(6Z,9Z,12Z,15Z)/18:2(9Z,12Z)/18:4(6Z,9Z,12Z,15Z)) (SMP0327169)

Organism: Mus musculus
Category: Metabolite Pathway / Metabolic

Description
Cardiolipin (CL) is an important component of the inner mitochondrial membrane where it constitutes about 20% of the total lipid composition. It is essential for the optimal function of numerous enzymes that are involved in mitochondrial energy metabolism (Wikipedia). Cardiolipin biosynthesis occurs mainly in the mitochondria, but there also exists an alternative synthesis route for CDP-diacylglycerol that takes place in the endoplasmic reticulum. This second route may supplement this pathway. All membrane-localized enzymes are coloured dark green in the image. First, dihydroxyacetone phosphate (or glycerone phosphate) from glycolysis is used by the cytosolic enzyme glycerol-3-phosphate dehydrogenase [NAD(+)] to synthesize sn-glycerol 3-phosphate. Second, the mitochondrial outer membrane enzyme glycerol-3-phosphate acyltransferase esterifies an acyl-group to the sn-1 position of sn-glycerol 3-phosphate to form 1-acyl-sn-glycerol 3-phosphate (lysophosphatidic acid or LPA). Third, the enzyme 1-acyl-sn-glycerol-3-phosphate acyltransferase converts LPA into phosphatidic acid (PA or 1,2-diacyl-sn-glycerol 3-phosphate) by esterifying an acyl-group to the sn-2 position of the glycerol backbone. PA is then transferred to the inner mitochondrial membrane to continue cardiolipin synthesis. Fourth, magnesium-dependent phosphatidate cytidylyltransferase catalyzes the conversion of PA into CDP-diacylglycerol. Fifth, CDP-diacylglycerol--glycerol-3-phosphate 3-phosphatidyltransferase synthesizes phosphatidylglycerophosphate (PGP). Sixth, phosphatidylglycerophosphatase and protein-tyrosine phosphatase dephosphorylates PGP to form phosphatidylglycerol (PG). Last, cardiolipin synthase catalyzes the synthesis of cardiolipin by transferring a phosphatidyl group from a second CDP-diacylglycerol to PG. It requires a divalent metal cation cofactor.

Proteins
Glycerol-3-phosphate dehydrogenase [NAD(+)], cytoplasmic (Gpd1, P13707); Glycerol-3-phosphate dehydrogenase [NAD(+)], cytoplasmic (Gpd1, Q5DTS5); 1-Acyl-sn-glycerol-3-phosphate acyltransferase epsilon (Agpat5, Q9D1E8); 1-acyl-sn-glycerol-3-phosphate acyltransferase epsilon (Agpat5, Q8CGN6); Phosphatidate cytidylyltransferase 2 (Cds2, Q99L43); Phosphatidate cytidylyltransferase 2 (Cds2, Q6NSU1); CDP-diacylglycerol--glycerol-3-phosphate 3-phosphatidyltransferase, mitochondrial (Pgs1, Q8BHF7); CDP-diacylglycerol--glycerol-3-phosphate 3-phosphatidyltransferase, mitochondrial (Pgs1, Q8R4R7); Phosphatidylglycerophosphatase and protein-tyrosine phosphatase 1 (Ptpmt1, Q66GT5); Phosphatidylglycerophosphatase and protein-tyrosine phosphatase 1 (Ptpmt1, Q9D622); Glycerol-3-phosphate acyltransferase; Cardiolipin synthase

Genes in the diagram
Gpam, Crls1

Metabolites
Coenzyme A; Cytidine monophosphate; Cytidine triphosphate; Dihydroxyacetone phosphate; Glycerol 3-phosphate; Hydrogen Ion; LysoPA(22:5(4Z,7Z,10Z,13Z,16Z)/0:0); NAD; NADH; Osbondoyl-CoA; PA(22:5(4Z,7Z,10Z,13Z,16Z)/18:4(6Z,9Z,12Z,15Z)); PG(16:0/16:0); Phosphate; Pyrophosphate; Stearidonoyl-CoA; Water

Reactions among these elements
1. Dihydroxyacetone phosphate + NADH => Glycerol 3-phosphate + NAD; catalysed by Glycerol-3-phosphate dehydrogenase [NAD(+)], cytoplasmic (Gpd1)
2. Osbondoyl-CoA + Glycerol 3-phosphate => Coenzyme A + LysoPA(22:5(4Z,7Z,10Z,13Z,16Z)/0:0); catalysed by Glycerol-3-phosphate acyltransferase (Gpam)

References
PMID 3027100, PMID 3755721, PMID 3015943, PMID 1721057, PMID 16682971, PMID 16141072